L-methionine degradation III in an organism or community that the file does not name
Subsystem of Mada106 (Talon-Jost/SynCom), a genome-scale metabolic model of an organism or community that the file does not name. It holds 18 reactions and 8 genes.

1. pyruvate:thiamin diphosphate acetaldehydetransferase (decarboxylating), EC 1.2.4.1
   H+ + Pyruvate + TPP => CO2 + 2-Hydroxyethyl-ThPP  (cytosol)
   Genes: gnl_DSMZ_unitig_0_quiver_consensus_2817601_2816621 and gnl_DSMZ_unitig_0_quiver_consensus_925404_927167 and gnl_DSMZ_unitig_0_quiver_consensus_927234_927710

2. Ethanol:NAD+ oxidoreductase, EC 1.1.1.1
   NAD + Ethanol <=> H+ + NADH + Acetaldehyde  (cytosol)
   Genes: gnl_DSMZ_unitig_0_quiver_consensus_2879521_2878382

3. Glycerol:NAD+ oxidoreductase, EC 1.1.1.21, 1.1.1.139
   NAD + Glycerol <=> H+ + NADH + D-Glyceraldehyde  (cytosol)
   Genes: gnl_DSMZ_unitig_0_quiver_consensus_2879521_2878382 or gnl_DSMZ_unitig_0_quiver_consensus_3015558_3014731 or gnl_DSMZ_unitig_0_quiver_consensus_3145534_3146394

4. Retinol:NAD+ oxidoreductase, EC 1.1.1.105
   NAD + Retinol <=> H+ + NADH + Retinal  (cytosol)
   Genes: gnl_DSMZ_unitig_0_quiver_consensus_251566_252099 or gnl_DSMZ_unitig_0_quiver_consensus_2879521_2878382

5. Propane-1,3-diol:NAD+ 1-oxidoreductase, EC 1.1.1.202
   H+ + NADH + Propanal <=> NAD + Optal  (cytosol)
   Genes: gnl_DSMZ_unitig_0_quiver_consensus_2871294_2872535 or gnl_DSMZ_unitig_0_quiver_consensus_2879521_2878382

6. Phenylethylalcohol:NAD+ oxidoreductase, EC 1.1.1.1
   NAD + 2-phenylethanol <=> H+ + NADH + alpha-Tolualdehyde  (cytosol)
   Genes: gnl_DSMZ_unitig_0_quiver_consensus_2879521_2878382

7. 4-Hydroxyphenylethanol:NAD+ oxidoreductase, EC 1.1.1.1
   NAD + Tyrosol <=> H+ + NADH + 4-Hydroxyphenylacetaldehyde  (cytosol)
   Genes: gnl_DSMZ_unitig_0_quiver_consensus_2879521_2878382

8. rxn03282, EC 1.1.1.1
   NAD + 5beta-Cholestane-3alpha,7alpha,26-triol <=> H+ + NADH + 3alpha,7alpha-Dihydroxy-5beta-cholestan-26-al  (cytosol)
   Genes: gnl_DSMZ_unitig_0_quiver_consensus_2879521_2878382

9. 3,4-Dihydroxyphenylethyleneglycol:NAD+ oxidoreductase, EC 1.1.1.1
   NAD + 3,4-Dihydroxyphenylethyleneglycol <=> H+ + NADH + 3,4-Dihydroxymandelaldehyde  (cytosol)
   Genes: gnl_DSMZ_unitig_0_quiver_consensus_2879521_2878382

10. 3-Methylbutanol:NAD(P) oxidoreductase, EC 1.1.1.1
   NAD + Isoamyl alcohol <=> H+ + NADH + 3-Methylbutanal  (cytosol)
   Genes: gnl_DSMZ_unitig_0_quiver_consensus_2879521_2878382

11. 1-hydroxymethylnaphthalene:NAD+ oxidoreductase, EC 1.1.1.1
   NAD + 1-Naphthalenemethanol <=> H+ + NADH + 1-Naphthaldehyde  (cytosol)
   Genes: gnl_DSMZ_unitig_0_quiver_consensus_2879521_2878382

12. (2-naphthyl)methanol:NAD+ oxidoreductase, EC 1.1.1.1
   NAD + (2-Naphthyl)methanol <=> H+ + NADH + 2-Naphthaldehyde  (cytosol)
   Genes: gnl_DSMZ_unitig_0_quiver_consensus_2879521_2878382

13. Trichloroethanol:NAD+ oxidoreductase, EC 1.1.1.1
   H+ + NADH + Chloral hydrate => H2O + NAD + Trichloroethanol  (cytosol)
   Genes: gnl_DSMZ_unitig_0_quiver_consensus_2879521_2878382

14. alcophosphamide:NAD+ oxidoreductase, EC 1.1.1.1
   H+ + NADH + Aldophosphamide <=> NAD + Alcophosphamide  (cytosol)
   Genes: gnl_DSMZ_unitig_0_quiver_consensus_2879521_2878382

15. 2-phenyl-1,3-propanediol monocarbamate:NAD+ oxidoreductase, EC 1.1.1.1
   NAD + 2-Phenyl-1,3-propanediol monocarbamate <=> H+ + NADH + 3-Carbamoyl-2-phenylpropionaldehyde  (cytosol)
   Genes: gnl_DSMZ_unitig_0_quiver_consensus_2879521_2878382

16. 4-hydroxy-5-phenyltetrahydro-1,3-oxazin-2-one:NAD+ oxidoreductase, EC 1.1.1.1
   NAD + 4-Hydroxy-5-phenyltetrahydro-1,3-oxazin-2-one <=> H+ + NADH + 5-Phenyl-1,3-oxazinane-2,4-dione  (cytosol)
   Genes: gnl_DSMZ_unitig_0_quiver_consensus_2879521_2878382

17. trans-3-Chloro-2-propene-1-ol:NAD+ oxidoreductase, EC 1.1.1.1
   NAD + trans-3-Chloro-2-propene-1-ol <=> H+ + NADH + 3-Chloroallyl aldehyde  (cytosol)
   Genes: gnl_DSMZ_unitig_0_quiver_consensus_2879521_2878382

18. cis-3-Chloro-2-propene-1-ol:NAD+ oxidoreductase, EC 1.1.1.1
   NAD + cis-3-Chloro-2-propene-1-ol <=> H+ + NADH + cis-3-Chloroallyl aldehyde  (cytosol)
   Genes: gnl_DSMZ_unitig_0_quiver_consensus_2879521_2878382

Genes: gnl_DSMZ_unitig_0_quiver_consensus_2817601_2816621, gnl_DSMZ_unitig_0_quiver_consensus_925404_927167, gnl_DSMZ_unitig_0_quiver_consensus_927234_927710, gnl_DSMZ_unitig_0_quiver_consensus_2879521_2878382, gnl_DSMZ_unitig_0_quiver_consensus_3015558_3014731, gnl_DSMZ_unitig_0_quiver_consensus_3145534_3146394, gnl_DSMZ_unitig_0_quiver_consensus_251566_252099, gnl_DSMZ_unitig_0_quiver_consensus_2871294_2872535